# Metabolic pathways - Pantoea phytobeneficialis (part 2 of 11)
KEGG pathway ppho01100
Organism: Pantoea phytobeneficialis (Prokaryotes > Bacteria > Enterobacteria > Pantoea)
Genes are placed on KEGG's reference pathway by orthology. The organism may not use every step.

## De novo purine biosynthesis, PRPP + glutamine => IMP (module M00048, complete in this genome)
Step 8: 1-(5-Phospho-D-ribosyl)-5-amino-4-imidazolecarboxylate <=> 1-(5'-Phosphoribosyl)-5-amino-4-(N-succinocarboxamide)-imidazole. ATP + 1-(5-Phospho-D-ribosyl)-5-amino-4-imidazolecarboxylate + L-Aspartate <=> ADP + Orthophosphate + 1-(5'-Phosphoribosyl)-5-amino-4-(N-succinocarboxamide)-imidazole (R04591, EC 6.3.2.6). Catalysed by phosphoribosylaminoimidazole-succinocarboxamide synthase: CTZ24_14160.
Step 9: 1-(5'-Phosphoribosyl)-5-amino-4-(N-succinocarboxamide)-imidazole <=> 1-(5'-Phosphoribosyl)-5-amino-4-imidazolecarboxamide. 1-(5'-Phosphoribosyl)-5-amino-4-(N-succinocarboxamide)-imidazole <=> Fumarate + 1-(5'-Phosphoribosyl)-5-amino-4-imidazolecarboxamide (R04559, EC 4.3.2.2). Catalysed by adenylosuccinate lyase: CTZ24_08110.
Step 10: 1-(5'-Phosphoribosyl)-5-amino-4-imidazolecarboxamide <=> 1-(5'-Phosphoribosyl)-5-formamido-4-imidazolecarboxamide. 10-Formyltetrahydrofolate + 1-(5'-Phosphoribosyl)-5-amino-4-imidazolecarboxamide <=> Tetrahydrofolate + 1-(5'-Phosphoribosyl)-5-formamido-4-imidazolecarboxamide (R04560, EC 2.1.2.3). Catalysed by phosphoribosylaminoimidazolecarboxamide formyltransferase / IMP cyclohydrolase: purH (CTZ24_01225).
Step 11: 1-(5'-Phosphoribosyl)-5-formamido-4-imidazolecarboxamide <=> IMP. IMP + H2O <=> 1-(5'-Phosphoribosyl)-5-formamido-4-imidazolecarboxamide (R01127, EC 3.5.4.10). Catalysed by phosphoribosylaminoimidazolecarboxamide formyltransferase / IMP cyclohydrolase: purH.

## Pentose phosphate pathway (Pentose phosphate cycle) (module M00004, complete in this genome)
Step 1: beta-D-Glucose 6-phosphate <=> D-Glucono-1,5-lactone 6-phosphate. beta-D-Glucose 6-phosphate + NADP+ <=> D-Glucono-1,5-lactone 6-phosphate + NADPH + H+ (R02736, EC 1.1.1.363, 1.1.1.49). Catalysed by glucose-6-phosphate 1-dehydrogenase: zwf (CTZ24_17215). Alternatively: beta-D-Glucose 6-phosphate + NAD+ <=> D-Glucono-1,5-lactone 6-phosphate + NADH + H+ (R10907, EC 1.1.1.363). Catalysed by glucose-6-phosphate 1-dehydrogenase: zwf.
Step 2: D-Glucono-1,5-lactone 6-phosphate <=> 6-Phospho-D-gluconate. D-Glucono-1,5-lactone 6-phosphate + H2O <=> 6-Phospho-D-gluconate (R02035, EC 3.1.1.31). Catalysed by 6-phosphogluconolactonase: CTZ24_06005, CTZ24_09830, CTZ24_26005.
Step 3: 6-Phospho-D-gluconate <=> D-Ribulose 5-phosphate. 6-Phospho-D-gluconate + NADP+ <=> D-Ribulose 5-phosphate + CO2 + NADPH + H+ (R01528, EC 1.1.1.44). Catalysed by 6-phosphogluconate dehydrogenase: CTZ24_15725. Alternatively: 6-Phospho-D-gluconate + NAD+ <=> D-Ribulose 5-phosphate + CO2 + NADH + H+ (R10221, EC 1.1.1.343). Catalysed by 6-phosphogluconate dehydrogenase: CTZ24_15725.
Step 4: D-Ribulose 5-phosphate <=> D-Xylulose 5-phosphate (R01529, EC 5.1.3.1). Catalysed by ribulose-phosphate 3-epimerase: CTZ24_18755.
Step 5: From the product of step 3: D-Ribulose 5-phosphate <=> D-Ribose 5-phosphate. D-Ribose 5-phosphate <=> D-Ribulose 5-phosphate (R01056, EC 5.3.1.6). Catalysed by ribose 5-phosphate isomerase A: CTZ24_12500; ribose 5-phosphate isomerase B: rpiB (CTZ24_26800).
Step 6: D-Ribose 5-phosphate + D-Xylulose 5-phosphate <=> Sedoheptulose 7-phosphate + D-Glyceraldehyde 3-phosphate. Sedoheptulose 7-phosphate + D-Glyceraldehyde 3-phosphate <=> D-Ribose 5-phosphate + D-Xylulose 5-phosphate (R01641, EC 2.2.1.1). Catalysed by transketolase: CTZ24_08270, CTZ24_08275, tkt (CTZ24_12300), tkt (CTZ24_12440), tkt (CTZ24_14270).
Step 7: Sedoheptulose 7-phosphate + D-Glyceraldehyde 3-phosphate <=> D-Erythrose 4-phosphate + D-Fructose 6-phosphate (R08575, EC 2.2.1.2). Catalysed by transaldolase: tal (CTZ24_03230), tal (CTZ24_14275), tal (CTZ24_26530).
Step 8: D-Erythrose 4-phosphate + D-Xylulose 5-phosphate <=> D-Fructose 6-phosphate + D-Glyceraldehyde 3-phosphate. D-Fructose 6-phosphate + D-Glyceraldehyde 3-phosphate <=> D-Erythrose 4-phosphate + D-Xylulose 5-phosphate (R01067, EC 2.2.1.1). Catalysed by transketolase: CTZ24_08270, CTZ24_08275, tkt.
Step 9: D-Fructose 6-phosphate <=> alpha-D-Glucose 6-phosphate. alpha-D-Glucose 6-phosphate <=> D-Fructose 6-phosphate (R13199, EC 5.3.1.9). Catalysed by glucose-6-phosphate isomerase: CTZ24_01290.
Step 10: alpha-D-Glucose 6-phosphate <=> beta-D-Glucose 6-phosphate (R02739, EC 5.1.3.15, 5.3.1.9). Catalysed by glucose-6-phosphate 1-epimerase: CTZ24_11170; glucose-6-phosphate isomerase: CTZ24_01290.

## Valine/isoleucine biosynthesis, pyruvate => valine / 2-oxobutanoate => isoleucine (module M00019, complete in this genome)
Step 1: Pyruvate <=> (S)-2-Acetolactate. (S)-2-Acetolactate + CO2 <=> 2 Pyruvate (R00226, EC 2.2.1.6). Catalysed by acetolactate synthase I/II/III large subunit: CTZ24_03425, CTZ24_19520; acetolactate synthase I/III small subunit: CTZ24_03430; acetolactate synthase II small subunit: CTZ24_19515.
Step 2: (S)-2-Acetolactate <=> 3-Hydroxy-3-methyl-2-oxobutanoic acid (R05071, EC 1.1.1.86). Catalysed by ketol-acid reductoisomerase: CTZ24_19490.
Step 3: 3-Hydroxy-3-methyl-2-oxobutanoic acid => (R)-2,3-Dihydroxy-3-methylbutanoate. (R)-2,3-Dihydroxy-3-methylbutanoate + NADP+ <=> 3-Hydroxy-3-methyl-2-oxobutanoic acid + NADPH + H+ (R04440, EC 1.1.1.86). Catalysed by ketol-acid reductoisomerase: CTZ24_19490.
* Alternative to steps 2-3: (S)-2-Acetolactate => (R)-2,3-Dihydroxy-3-methylbutanoate. (R)-2,3-Dihydroxy-3-methylbutanoate + NADP+ <=> (S)-2-Acetolactate + NADPH + H+ (R04439, EC 1.1.1.86). Catalysed by ketol-acid reductoisomerase: CTZ24_19490.
Step 4: (R)-2,3-Dihydroxy-3-methylbutanoate <=> 3-Methyl-2-oxobutanoic acid. (R)-2,3-Dihydroxy-3-methylbutanoate <=> 3-Methyl-2-oxobutanoic acid + H2O (R04441, EC 4.2.1.9). Catalysed by dihydroxy-acid dehydratase: CTZ24_19505.
Step 5: 3-Methyl-2-oxobutanoic acid <=> L-Valine. L-Valine + 2-Oxoglutarate <=> 3-Methyl-2-oxobutanoic acid + L-Glutamate (R01214, EC 2.6.1.42). Catalysed by branched-chain amino acid aminotransferase: CTZ24_19510.
Step 6: New starting compound: 2-Oxobutanoate <=> (S)-2-Aceto-2-hydroxybutanoate. Pyruvate + 2-Oxobutanoate <=> (S)-2-Aceto-2-hydroxybutanoate + CO2 (R08648, EC 2.2.1.6). Catalysed by acetolactate synthase I/II/III large subunit: CTZ24_03425, CTZ24_19520; acetolactate synthase I/III small subunit: CTZ24_03430; acetolactate synthase II small subunit: CTZ24_19515.
Step 7: (S)-2-Aceto-2-hydroxybutanoate <=> (R)-3-Hydroxy-3-methyl-2-oxopentanoate (R05069, EC 1.1.1.86). Catalysed by ketol-acid reductoisomerase: CTZ24_19490.
Step 8: (R)-3-Hydroxy-3-methyl-2-oxopentanoate => (R)-2,3-Dihydroxy-3-methylpentanoate. (R)-2,3-Dihydroxy-3-methylpentanoate + NADP+ <=> (R)-3-Hydroxy-3-methyl-2-oxopentanoate + NADPH + H+ (R05068, EC 1.1.1.86). Catalysed by ketol-acid reductoisomerase: CTZ24_19490.
Step 9: (R)-2,3-Dihydroxy-3-methylpentanoate <=> (S)-3-Methyl-2-oxopentanoic acid. (R)-2,3-Dihydroxy-3-methylpentanoate <=> (S)-3-Methyl-2-oxopentanoic acid + H2O (R05070, EC 4.2.1.9). Catalysed by dihydroxy-acid dehydratase: CTZ24_19505.
Step 10: (S)-3-Methyl-2-oxopentanoic acid <=> L-Isoleucine. L-Isoleucine + 2-Oxoglutarate <=> (S)-3-Methyl-2-oxopentanoic acid + L-Glutamate (R02199, EC 2.6.1.42). Catalysed by branched-chain amino acid aminotransferase: CTZ24_19510.

## Methionine salvage pathway (module M00034, complete in this genome)
Step 1: L-Methionine <=> S-Adenosyl-L-methionine. Orthophosphate + Diphosphate + S-Adenosyl-L-methionine <=> ATP + L-Methionine + H2O (R00177, EC 2.5.1.6). Catalysed by S-adenosylmethionine synthetase: metK (CTZ24_12380).
Step 2: S-Adenosyl-L-methionine <=> S-Adenosylmethioninamine. S-Adenosyl-L-methionine + H+ <=> S-Adenosylmethioninamine + CO2 (R00178, EC 4.1.1.50). Catalysed by S-adenosylmethionine decarboxylase: CTZ24_03695.
Step 3: S-Adenosylmethioninamine <=> 5'-Methylthioadenosine. S-Adenosylmethioninamine + Putrescine <=> 5'-Methylthioadenosine + Spermidine (R01920, EC 2.5.1.16). Catalysed by spermidine synthase: CTZ24_03700.
Step 4: 5'-Methylthioadenosine <=> 5-Methylthio-D-ribose. 5'-Methylthioadenosine + H2O <=> Adenine + 5-Methylthio-D-ribose (R01401, EC 3.2.2.9). Catalysed by adenosylhomocysteine nucleosidase: CTZ24_03835.
Step 5: 5-Methylthio-D-ribose <=> S-Methyl-5-thio-D-ribose 1-phosphate. ATP + 5-Methylthio-D-ribose <=> ADP + S-Methyl-5-thio-D-ribose 1-phosphate (R04143, EC 2.7.1.100). Catalysed by 5-methylthioribose kinase: CTZ24_04215.
* Alternative to steps 4-5: 5'-Methylthioadenosine <=> S-Methyl-5-thio-D-ribose 1-phosphate. 5'-Methylthioadenosine + Orthophosphate <=> Adenine + S-Methyl-5-thio-D-ribose 1-phosphate (R01402, EC 2.4.2.28). Catalysed by purine-nucleoside/S-methyl-5'-thioadenosine phosphorylase / adenosine deaminase: CTZ24_13290, CTZ24_17655.
Step 6: S-Methyl-5-thio-D-ribose 1-phosphate <=> S-Methyl-5-thio-D-ribulose 1-phosphate (R04420, EC 5.3.1.23). Catalysed by methylthioribose-1-phosphate isomerase: mtnA (CTZ24_04210).
Step 7: S-Methyl-5-thio-D-ribulose 1-phosphate <=> 2,3-Diketo-5-methylthiopentyl-1-phosphate. S-Methyl-5-thio-D-ribulose 1-phosphate <=> 2,3-Diketo-5-methylthiopentyl-1-phosphate + H2O (R07392, EC 4.2.1.109). Catalysed by methylthioribulose-1-phosphate dehydratase: CTZ24_04195.
Step 8: 2,3-Diketo-5-methylthiopentyl-1-phosphate <=> 2-Hydroxy-3-keto-5-methylthiopentenyl-1-phosphate. Reaction R07393. No gene is listed for this step.
Step 9: 2-Hydroxy-3-keto-5-methylthiopentenyl-1-phosphate <=> 1,2-Dihydroxy-5-(methylthio)pent-1-en-3-one. Reaction R07394. No gene is listed for this step.
* Alternative to steps 8-9: 2,3-Diketo-5-methylthiopentyl-1-phosphate <=> 1,2-Dihydroxy-5-(methylthio)pent-1-en-3-one. 2,3-Diketo-5-methylthiopentyl-1-phosphate + H2O <=> 1,2-Dihydroxy-5-(methylthio)pent-1-en-3-one + Orthophosphate (R07395, EC 3.1.3.77). Catalysed by enolase-phosphatase E1: mtnC (CTZ24_04200).
Step 10: 1,2-Dihydroxy-5-(methylthio)pent-1-en-3-one <=> 4-Methylthio-2-oxobutanoic acid. 1,2-Dihydroxy-5-(methylthio)pent-1-en-3-one + Oxygen <=> 4-Methylthio-2-oxobutanoic acid + Formate (R07364, EC 1.13.11.54). Catalysed by 1,2-dihydroxy-3-keto-5-methylthiopentene dioxygenase: CTZ24_04205.
Step 11: 4-Methylthio-2-oxobutanoic acid <=> L-Methionine. 4-Methylthio-2-oxobutanoic acid + L-Glutamate <=> L-Methionine + 2-Oxoglutarate (R07396, EC 2.6.1.57). Catalysed by aromatic-amino-acid transaminase: CTZ24_01620.

## Heme biosynthesis, plants and bacteria, glutamate => heme (module M00121, complete in this genome)
Step 1: L-Glutamate <=> L-Glutamyl-tRNA(Glu). tRNA(Glu) + L-Glutamate + ATP <=> L-Glutamyl-tRNA(Glu) + Diphosphate + AMP (R05578, EC 6.1.1.17). Catalysed by glutamyl-tRNA synthetase: CTZ24_14430.
Step 2: L-Glutamyl-tRNA(Glu) <=> (S)-4-Amino-5-oxopentanoate. L-Glutamyl-tRNA(Glu) + NADPH + H+ <=> (S)-4-Amino-5-oxopentanoate + tRNA(Glu) + NADP+ (R04109, EC 1.2.1.70). Catalysed by glutamyl-tRNA reductase: CTZ24_16940.
Step 3: (S)-4-Amino-5-oxopentanoate <=> 5-Aminolevulinate. 5-Aminolevulinate <=> (S)-4-Amino-5-oxopentanoate (R02272, EC 5.4.3.8). Catalysed by glutamate-1-semialdehyde 2,1-aminomutase: hemL (CTZ24_03815).
Step 4: 5-Aminolevulinate <=> Porphobilinogen. 2 5-Aminolevulinate <=> Porphobilinogen + 2 H2O (R00036, EC 4.2.1.24). Catalysed by porphobilinogen synthase: CTZ24_19040.
Step 5: Porphobilinogen <=> Hydroxymethylbilane. 4 Porphobilinogen + H2O <=> Hydroxymethylbilane + 4 Ammonia (R00084, EC 2.5.1.61). Catalysed by hydroxymethylbilane synthase: CTZ24_00850.
Step 6: Hydroxymethylbilane <=> Uroporphyrinogen III. Hydroxymethylbilane <=> Uroporphyrinogen III + H2O (R03165, EC 4.2.1.75). Catalysed by uroporphyrinogen-III synthase: CTZ24_00845.
Step 7: Uroporphyrinogen III <=> Coproporphyrinogen III. Uroporphyrinogen III <=> Coproporphyrinogen III + 4 CO2 (R03197, EC 4.1.1.37). Catalysed by uroporphyrinogen decarboxylase: CTZ24_01195.
Step 8: Coproporphyrinogen III <=> Protoporphyrinogen IX. Coproporphyrinogen III + Oxygen <=> Protoporphyrinogen IX + 2 CO2 + 2 H2O (R03220, EC 1.3.3.3). Catalysed by coproporphyrinogen III oxidase: CTZ24_14285. Alternatively: Coproporphyrinogen III + 2 S-Adenosyl-L-methionine <=> Protoporphyrinogen IX + 2 CO2 + 2 L-Methionine + 2 5'-Deoxyadenosine (R06895, EC 1.3.98.3). Catalysed by oxygen-independent coproporphyrinogen III oxidase: hemN (CTZ24_20055).
Step 9: Protoporphyrinogen IX <=> Protoporphyrin. Protoporphyrinogen IX + 3 Quinone <=> Protoporphyrin + 3 Hydroquinone (R09489, EC 1.3.5.3). Catalysed by menaquinone-dependent protoporphyrinogen oxidase: CTZ24_01060.
Step 10: Protoporphyrin <=> Heme. Protoporphyrin + Fe2+ <=> Heme + 2 H+ (R00310, EC 4.98.1.1). Catalysed by protoporphyrin/coproporphyrin ferrochelatase: CTZ24_05100.

## Histidine biosynthesis, PRPP => histidine (module M00026, complete in this genome)
Step 1: 5-Phospho-alpha-D-ribose 1-diphosphate <=> 1-(5-Phospho-D-ribosyl)-ATP. 1-(5-Phospho-D-ribosyl)-ATP + Diphosphate <=> ATP + 5-Phospho-alpha-D-ribose 1-diphosphate (R01071, EC 2.4.2.17). Catalysed by ATP phosphoribosyltransferase: CTZ24_15780.
Step 2: 1-(5-Phospho-D-ribosyl)-ATP <=> Phosphoribosyl-AMP. 1-(5-Phospho-D-ribosyl)-ATP + H2O <=> Phosphoribosyl-AMP + Diphosphate (R04035, EC 3.6.1.31). Catalysed by phosphoribosyl-AMP cyclohydrolase / phosphoribosyl-ATP pyrophosphohydrolase: CTZ24_15745.
Step 3: Phosphoribosyl-AMP <=> 5-(5-Phospho-D-ribosylaminoformimino)-1-(5-phosphoribosyl)-imidazole-4-carboxamide. Phosphoribosyl-AMP + H2O <=> 5-(5-Phospho-D-ribosylaminoformimino)-1-(5-phosphoribosyl)-imidazole-4-carboxamide (R04037, EC 3.5.4.19). Catalysed by phosphoribosyl-AMP cyclohydrolase / phosphoribosyl-ATP pyrophosphohydrolase: CTZ24_15745.
Step 4: 5-(5-Phospho-D-ribosylaminoformimino)-1-(5-phosphoribosyl)-imidazole-4-carboxamide <=> N-(5'-Phospho-D-1'-ribulosylformimino)-5-amino-1-(5''-phospho-D-ribosyl)-4-imidazolecarboxamide (R04640, EC 5.3.1.16). Catalysed by phosphoribosylformimino-5-aminoimidazole carboxamide ribotide isomerase: hisA (CTZ24_15755).
Step 5: N-(5'-Phospho-D-1'-ribulosylformimino)-5-amino-1-(5''-phospho-D-ribosyl)-4-imidazolecarboxamide <=> D-erythro-1-(Imidazol-4-yl)glycerol 3-phosphate. N-(5'-Phospho-D-1'-ribulosylformimino)-5-amino-1-(5''-phospho-D-ribosyl)-4-imidazolecarboxamide + L-Glutamine <=> D-erythro-1-(Imidazol-4-yl)glycerol 3-phosphate + 1-(5'-Phosphoribosyl)-5-amino-4-imidazolecarboxamide + L-Glutamate (R04558, EC 4.3.2.10). Catalysed by imidazole glycerol-phosphate synthase subunit HisF: hisF (CTZ24_15750); imidazole glycerol-phosphate synthase subunit HisH: hisH (CTZ24_15760).
Step 6: D-erythro-1-(Imidazol-4-yl)glycerol 3-phosphate <=> 3-(Imidazol-4-yl)-2-oxopropyl phosphate. D-erythro-1-(Imidazol-4-yl)glycerol 3-phosphate <=> 3-(Imidazol-4-yl)-2-oxopropyl phosphate + H2O (R03457, EC 4.2.1.19). Catalysed by imidazoleglycerol-phosphate dehydratase / histidinol-phosphatase: CTZ24_15765.
Step 7: 3-(Imidazol-4-yl)-2-oxopropyl phosphate <=> L-Histidinol phosphate. L-Histidinol phosphate + 2-Oxoglutarate <=> 3-(Imidazol-4-yl)-2-oxopropyl phosphate + L-Glutamate (R03243, EC 2.6.1.9). Catalysed by histidinol-phosphate aminotransferase: CTZ24_15770.
Step 8: L-Histidinol phosphate <=> L-Histidinol. L-Histidinol phosphate + H2O <=> L-Histidinol + Orthophosphate (R03013, EC 3.1.3.15). Catalysed by imidazoleglycerol-phosphate dehydratase / histidinol-phosphatase: CTZ24_15765; histidinol-phosphatase: CTZ24_06595.
Step 9: L-Histidinol <=> L-Histidinal. L-Histidinol + NAD+ <=> L-Histidinal + NADH + H+ (R03012, EC 1.1.1.23). Catalysed by histidinol dehydrogenase: hisD (CTZ24_15775), hisD (CTZ24_23540).
Step 10: L-Histidinal <=> L-Histidine. L-Histidinal + H2O + NAD+ <=> L-Histidine + NADH + H+ (R01163, EC 1.1.1.23). Catalysed by histidinol dehydrogenase: hisD.

## KDO2-lipid A biosynthesis, Raetz pathway, LpxL-LpxM type (module M00060, complete in this genome)
Step 1: UDP-N-acetyl-alpha-D-glucosamine <=> UDP-3-O-(3-hydroxytetradecanoyl)-N-acetylglucosamine. (3R)-3-Hydroxytetradecanoyl-[acyl-carrier protein] + UDP-N-acetyl-alpha-D-glucosamine <=> Acyl-carrier protein + UDP-3-O-(3-hydroxytetradecanoyl)-N-acetylglucosamine (R04567, EC 2.3.1.129). Catalysed by UDP-N-acetylglucosamine acyltransferase: CTZ24_03945.
Step 2: UDP-3-O-(3-hydroxytetradecanoyl)-N-acetylglucosamine <=> UDP-3-O-(3-hydroxytetradecanoyl)-D-glucosamine. UDP-3-O-(3-hydroxytetradecanoyl)-N-acetylglucosamine + H2O <=> UDP-3-O-(3-hydroxytetradecanoyl)-D-glucosamine + Acetate (R04587, EC 3.5.1.108). Catalysed by UDP-3-O-[3-hydroxymyristoyl] N-acetylglucosamine deacetylase: lpxC (CTZ24_03515).
Step 3: UDP-3-O-(3-hydroxytetradecanoyl)-D-glucosamine <=> UDP-2,3-bis(3-hydroxytetradecanoyl)glucosamine. UDP-3-O-(3-hydroxytetradecanoyl)-D-glucosamine + (3R)-3-Hydroxytetradecanoyl-[acyl-carrier protein] <=> UDP-2,3-bis(3-hydroxytetradecanoyl)glucosamine + Acyl-carrier protein (R04550, EC 2.3.1.191). Catalysed by UDP-3-O-[3-hydroxymyristoyl] glucosamine N-acyltransferase: lpxD (CTZ24_03935).
Step 4: UDP-2,3-bis(3-hydroxytetradecanoyl)glucosamine <=> Lipid X. UDP-2,3-bis(3-hydroxytetradecanoyl)glucosamine + H2O <=> UMP + Lipid X (R04549, EC 3.6.1.54). Catalysed by UDP-2,3-diacylglucosamine hydrolase: lpxH (CTZ24_05200).
Step 5: UDP-2,3-bis(3-hydroxytetradecanoyl)glucosamine + Lipid X <=> Lipid A disaccharide. UDP-2,3-bis(3-hydroxytetradecanoyl)glucosamine + Lipid X <=> UDP + Lipid A disaccharide (R04606, EC 2.4.1.182). Catalysed by lipid-A-disaccharide synthase: CTZ24_03950.
Step 6: Lipid A disaccharide <=> 2,3,2'3'-Tetrakis(3-hydroxytetradecanoyl)-D-glucosaminyl-1,6-beta-D-glucosamine 1,4'-bisphosphate. ATP + Lipid A disaccharide <=> ADP + 2,3,2'3'-Tetrakis(3-hydroxytetradecanoyl)-D-glucosaminyl-1,6-beta-D-glucosamine 1,4'-bisphosphate (R04657, EC 2.7.1.130). Catalysed by tetraacyldisaccharide 4'-kinase: CTZ24_06860.
Step 7: 2,3,2'3'-Tetrakis(3-hydroxytetradecanoyl)-D-glucosaminyl-1,6-beta-D-glucosamine 1,4'-bisphosphate <=> 3-Deoxy-D-manno-octulosonyl-lipid IV(A). 2,3,2'3'-Tetrakis(3-hydroxytetradecanoyl)-D-glucosaminyl-1,6-beta-D-glucosamine 1,4'-bisphosphate + CMP-3-deoxy-D-manno-octulosonate <=> 3-Deoxy-D-manno-octulosonyl-lipid IV(A) + CMP (R04658, EC 2.4.99.12). Catalysed by 3-deoxy-D-manno-octulosonic-acid transferase: CTZ24_19850.
Step 8: 3-Deoxy-D-manno-octulosonyl-lipid IV(A) <=> KDO2-lipid IVA. 3-Deoxy-D-manno-octulosonyl-lipid IV(A) + CMP-3-deoxy-D-manno-octulosonate <=> KDO2-lipid IVA + CMP (R05074, EC 2.4.99.13). Catalysed by 3-deoxy-D-manno-octulosonic-acid transferase: CTZ24_19850.
Step 9: KDO2-lipid IVA <=> Lauroyl-KDO2-lipid IV(A). Dodecanoyl-[acyl-carrier protein] + KDO2-lipid IVA <=> Lauroyl-KDO2-lipid IV(A) + Acyl-carrier protein (R05146, EC 2.3.1.241). Catalysed by Kdo2-lipid IVA lauroyltransferase/acyltransferase: CTZ24_07730.
Step 10: Lauroyl-KDO2-lipid IV(A) <=> KDO2-lipid A. Tetradecanoyl-[acp] + Lauroyl-KDO2-lipid IV(A) <=> KDO2-lipid A + Acyl-carrier protein (R05075, EC 2.3.1.243). Catalysed by lauroyl-Kdo2-lipid IVA myristoyltransferase: msbB (CTZ24_17185).

## Glycolysis (Embden-Meyerhof pathway), glucose => pyruvate (module M00001, complete in this genome)
Step 1: alpha-D-Glucose <=> alpha-D-Glucose 6-phosphate. ATP + alpha-D-Glucose <=> ADP + alpha-D-Glucose 6-phosphate (R01786, EC 2.7.1.2). Catalysed by glucokinase: CTZ24_14505.
Step 2: alpha-D-Glucose 6-phosphate <=> D-Fructose 6-phosphate. Reaction R13199 (CTZ24_01290), as in step 9 of module M00004.
Step 3: D-Fructose 6-phosphate <=> D-Fructose 1,6-bisphosphate. ATP + D-Fructose 6-phosphate <=> ADP + D-Fructose 1,6-bisphosphate (R00756, EC 2.7.1.11). Catalysed by 6-phosphofructokinase 1: CTZ24_09505, pfkA (CTZ24_19730).
Step 4: D-Fructose 1,6-bisphosphate <=> Glycerone phosphate + D-Glyceraldehyde 3-phosphate (R01068, EC 4.1.2.13). Catalysed by fructose-bisphosphate aldolase, class II: CTZ24_05340, CTZ24_09520, CTZ24_11690, CTZ24_11695, CTZ24_12460, CTZ24_16430; fructose-bisphosphate aldolase, class I: CTZ24_15500.
Step 5: Glycerone phosphate <=> D-Glyceraldehyde 3-phosphate. D-Glyceraldehyde 3-phosphate <=> Glycerone phosphate (R01015, EC 5.3.1.1). Catalysed by triosephosphate isomerase (TIM): CTZ24_19715, CTZ24_26785.
Step 6: D-Glyceraldehyde 3-phosphate <=> 3-Phospho-D-glyceroyl phosphate. D-Glyceraldehyde 3-phosphate + Orthophosphate + NAD+ <=> 3-Phospho-D-glyceroyl phosphate + NADH + H+ (R01061, EC 1.2.1.12). Catalysed by glyceraldehyde 3-phosphate dehydrogenase (phosphorylating): gap (CTZ24_10175), CTZ24_11165.
Step 7: 3-Phospho-D-glyceroyl phosphate <=> 3-Phospho-D-glycerate. ATP + 3-Phospho-D-glycerate <=> ADP + 3-Phospho-D-glyceroyl phosphate (R01512, EC 2.7.2.3). Catalysed by phosphoglycerate kinase: pgk (CTZ24_12455).
Step 8: 3-Phospho-D-glycerate <=> 2-Phospho-D-glycerate. 2-Phospho-D-glycerate <=> 3-Phospho-D-glycerate (R01518, EC 5.4.2.11). Catalysed by 2,3-bisphosphoglycerate-dependent phosphoglycerate mutase: CTZ24_05950; 2,3-bisphosphoglycerate-dependent phosphoglycerate mutase: CTZ24_03180.
Step 9: 2-Phospho-D-glycerate <=> Phosphoenolpyruvate. 2-Phospho-D-glycerate <=> Phosphoenolpyruvate + H2O (R00658, EC 4.2.1.11). Catalysed by enolase 1/2/3: CTZ24_13020.
Step 10: Phosphoenolpyruvate <=> Pyruvate. ATP + Pyruvate <=> ADP + Phosphoenolpyruvate (R00200, EC 2.7.1.40). Catalysed by pyruvate kinase: CTZ24_08885, pyk (CTZ24_17205).

## Lysine biosynthesis, succinyl-DAP pathway, aspartate => lysine (module M00016, complete in this genome)
Step 1: L-Aspartate <=> 4-Phospho-L-aspartate. ATP + L-Aspartate <=> ADP + 4-Phospho-L-aspartate (R00480, EC 2.7.2.4). Catalysed by aspartate kinase: CTZ24_01295; bifunctional aspartokinase / homoserine dehydrogenase 1: CTZ24_03210; bifunctional aspartokinase / homoserine dehydrogenase 2: metL (CTZ24_19630).
Step 2: 4-Phospho-L-aspartate <=> L-Aspartate 4-semialdehyde. L-Aspartate 4-semialdehyde + Orthophosphate + NADP+ <=> 4-Phospho-L-aspartate + NADPH + H+ (R02291, EC 1.2.1.11). Catalysed by aspartate-semialdehyde dehydrogenase: asd (CTZ24_01315), asd (CTZ24_24490).
Step 3: L-Aspartate 4-semialdehyde <=> (2S,4S)-4-Hydroxy-2,3,4,5-tetrahydrodipicolinate. L-Aspartate 4-semialdehyde + Pyruvate <=> (2S,4S)-4-Hydroxy-2,3,4,5-tetrahydrodipicolinate + H2O (R10147, EC 4.3.3.7). Catalysed by 4-hydroxy-tetrahydrodipicolinate synthase: CTZ24_00120, CTZ24_03665, CTZ24_10040, CTZ24_14150, CTZ24_22115, CTZ24_25910.
Step 4: (2S,4S)-4-Hydroxy-2,3,4,5-tetrahydrodipicolinate <=> 2,3,4,5-Tetrahydrodipicolinate. 2,3,4,5-Tetrahydrodipicolinate + NAD+ + H2O <=> (2S,4S)-4-Hydroxy-2,3,4,5-tetrahydrodipicolinate + NADH + H+ (R04198, EC 1.17.1.8). Catalysed by 4-hydroxy-tetrahydrodipicolinate reductase: CTZ24_03300. Alternatively: 2,3,4,5-Tetrahydrodipicolinate + NADP+ + H2O <=> (2S,4S)-4-Hydroxy-2,3,4,5-tetrahydrodipicolinate + NADPH + H+ (R04199, EC 1.17.1.8). Catalysed by 4-hydroxy-tetrahydrodipicolinate reductase: CTZ24_03300.
Step 5: 2,3,4,5-Tetrahydrodipicolinate <=> N-Succinyl-2-L-amino-6-oxoheptanedioate. Succinyl-CoA + 2,3,4,5-Tetrahydrodipicolinate + H2O <=> CoA + N-Succinyl-2-L-amino-6-oxoheptanedioate (R04365, EC 2.3.1.117). Catalysed by 2,3,4,5-tetrahydropyridine-2,6-dicarboxylate N-succinyltransferase: dapD (CTZ24_03865).
Step 6: N-Succinyl-2-L-amino-6-oxoheptanedioate <=> N-Succinyl-LL-2,6-diaminoheptanedioate. N-Succinyl-LL-2,6-diaminoheptanedioate + 2-Oxoglutarate <=> N-Succinyl-2-L-amino-6-oxoheptanedioate + L-Glutamate (R04475, EC 2.6.1.17). Catalysed by acetylornithine/N-succinyldiaminopimelate aminotransferase: CTZ24_18690.
Step 7: N-Succinyl-LL-2,6-diaminoheptanedioate <=> LL-2,6-Diaminoheptanedioate. N-Succinyl-LL-2,6-diaminoheptanedioate + H2O <=> Succinate + LL-2,6-Diaminoheptanedioate (R02734, EC 3.5.1.18). Catalysed by succinyl-diaminopimelate desuccinylase: dapE (CTZ24_14185), CTZ24_22080, CTZ24_26225.
Step 8: LL-2,6-Diaminoheptanedioate <=> meso-2,6-Diaminoheptanedioate (R02735, EC 5.1.1.7). Catalysed by diaminopimelate epimerase: CTZ24_00865.
Step 9: meso-2,6-Diaminoheptanedioate <=> L-Lysine. meso-2,6-Diaminoheptanedioate <=> L-Lysine + CO2 (R00451, EC 4.1.1.20). Catalysed by diaminopimelate decarboxylase: CTZ24_12675.

## Methionine biosynthesis, aspartate => homoserine => methionine (module M00017, complete in this genome)
Step 1: L-Aspartate <=> 4-Phospho-L-aspartate. Reaction R00480 (CTZ24_01295, CTZ24_03210, metL), as in step 1 of module M00016.
Step 2: 4-Phospho-L-aspartate <=> L-Aspartate 4-semialdehyde. Reaction R02291 (asd), as in step 2 of module M00016.
Step 3: L-Aspartate 4-semialdehyde <=> L-Homoserine. L-Homoserine + NAD+ <=> L-Aspartate 4-semialdehyde + NADH + H+ (R01773, EC 1.1.1.3). Catalysed by bifunctional aspartokinase / homoserine dehydrogenase 1: CTZ24_03210; bifunctional aspartokinase / homoserine dehydrogenase 2: metL. Alternatively: L-Homoserine + NADP+ <=> L-Aspartate 4-semialdehyde + NADPH + H+ (R01775, EC 1.1.1.3). Catalysed by bifunctional aspartokinase / homoserine dehydrogenase 1: CTZ24_03210; bifunctional aspartokinase / homoserine dehydrogenase 2: metL.
Step 4: L-Homoserine <=> O-Succinyl-L-homoserine. Succinyl-CoA + L-Homoserine <=> CoA + O-Succinyl-L-homoserine (R01777, EC 2.3.1.46). Catalysed by homoserine O-acetyltransferase/O-succinyltransferase: CTZ24_08405, CTZ24_26375; homoserine O-succinyltransferase/O-acetyltransferase: CTZ24_01240.
Step 5: O-Succinyl-L-homoserine <=> L-Cystathionine. O-Succinyl-L-homoserine + L-Cysteine <=> L-Cystathionine + Succinate (R03260, EC 2.5.1.48). Catalysed by cystathionine gamma-synthase: CTZ24_19635.
Step 6: From the product of step 3: L-Homoserine <=> O-Phospho-L-homoserine. ATP + L-Homoserine <=> ADP + O-Phospho-L-homoserine (R01771, EC 2.7.1.39). Catalysed by homoserine kinase: CTZ24_03215.
Step 7: O-Phospho-L-homoserine <=> L-Cystathionine. Reaction R13363. No gene is listed for this step.
Step 8: L-Cystathionine <=> L-Homocysteine. L-Cystathionine + H2O <=> L-Homocysteine + Ammonia + Pyruvate (R01286, EC 4.4.1.13). Catalysed by cysteine-S-conjugate beta-lyase: CTZ24_11750; cysteine-S-conjugate beta-lyase: CTZ24_17090.
Step 9: L-Homocysteine <=> L-Methionine. 5-Methyltetrahydrofolate + L-Homocysteine <=> Tetrahydrofolate + L-Methionine (R00946, EC 2.1.1.13). Catalysed by 5-methyltetrahydrofolate--homocysteine methyltransferase: CTZ24_01265. Alternatively: 5-Methyltetrahydropteroyltri-L-glutamate + L-Homocysteine <=> Tetrahydropteroyltri-L-glutamate + L-Methionine (R04405, EC 2.1.1.14). Catalysed by 5-methyltetrahydropteroyltriglutamate--homocysteine methyltransferase: CTZ24_00955, CTZ24_25765.

## Pimeloyl-ACP biosynthesis, BioC-BioH pathway, malonyl-ACP => pimeloyl-ACP (module M00572, complete in this genome)
Step 1: Malonyl-[acyl-carrier protein] <=> Malonyl-[acp] methyl ester. S-Adenosyl-L-methionine + Malonyl-[acyl-carrier protein] <=> S-Adenosyl-L-homocysteine + Malonyl-[acp] methyl ester (R09543, EC 2.1.1.197). Catalysed by malonyl-CoA O-methyltransferase: CTZ24_06025.
Step 2: Malonyl-[acp] methyl ester <=> 3-Ketoglutaryl-[acp] methyl ester. Malonyl-[acp] methyl ester + Malonyl-[acyl-carrier protein] <=> 3-Ketoglutaryl-[acp] methyl ester + CO2 + Acyl-carrier protein (R10115, EC 2.3.1.179, 2.3.1.41). Catalysed by 3-oxoacyl-[acyl-carrier-protein] synthase I: CTZ24_07665, CTZ24_14715; 3-oxoacyl-[acyl-carrier-protein] synthase II: CTZ24_07680, fabF.
Step 3: 3-Ketoglutaryl-[acp] methyl ester <=> 3-Hydroxyglutaryl-[acp] methyl ester. 3-Ketoglutaryl-[acp] methyl ester + NADPH + H+ <=> 3-Hydroxyglutaryl-[acp] methyl ester + NADP+ (R10116, EC 1.1.1.100). Catalysed by 3-oxoacyl-[acyl-carrier protein] reductase: CTZ24_02670, CTZ24_07675, fabG, CTZ24_08365, CTZ24_09035, CTZ24_09705, CTZ24_13860, CTZ24_17705, CTZ24_21770, CTZ24_22155.
Step 4: 3-Hydroxyglutaryl-[acp] methyl ester <=> Enoylglutaryl-[acp] methyl ester. 3-Hydroxyglutaryl-[acp] methyl ester <=> Enoylglutaryl-[acp] methyl ester + H2O (R10117, EC 4.2.1.59). Catalysed by 3-hydroxyacyl-[acyl-carrier-protein] dehydratase: fabZ.
Step 5: Enoylglutaryl-[acp] methyl ester <=> Glutaryl-[acp] methyl ester. Enoylglutaryl-[acp] methyl ester + NADPH + H+ <=> Glutaryl-[acp] methyl ester + NADP+ (R10118, EC 1.3.1.10). Catalysed by enoyl-[acyl-carrier protein] reductase I: CTZ24_10735.
Step 6: Glutaryl-[acp] methyl ester <=> 3-Ketopimeloyl-[acp] methyl ester. Glutaryl-[acp] methyl ester + Malonyl-[acyl-carrier protein] <=> 3-Ketopimeloyl-[acp] methyl ester + CO2 + Acyl-carrier protein (R10119, EC 2.3.1.179, 2.3.1.41). Catalysed by 3-oxoacyl-[acyl-carrier-protein] synthase I: CTZ24_07665, CTZ24_14715; 3-oxoacyl-[acyl-carrier-protein] synthase II: CTZ24_07680, fabF.
Step 7: 3-Ketopimeloyl-[acp] methyl ester <=> 3-Hydroxypimeloyl-[acp] methyl ester. 3-Ketopimeloyl-[acp] methyl ester + NADPH + H+ <=> 3-Hydroxypimeloyl-[acp] methyl ester + NADP+ (R10120, EC 1.1.1.100). Catalysed by 3-oxoacyl-[acyl-carrier protein] reductase: CTZ24_02670, CTZ24_07675, fabG, CTZ24_08365, CTZ24_09035, CTZ24_09705, CTZ24_13860, CTZ24_17705, CTZ24_21770, CTZ24_22155.
Step 8: 3-Hydroxypimeloyl-[acp] methyl ester <=> Enoylpimeloyl-[acp] methyl ester. 3-Hydroxypimeloyl-[acp] methyl ester <=> Enoylpimeloyl-[acp] methyl ester + H2O (R10121, EC 4.2.1.59). Catalysed by 3-hydroxyacyl-[acyl-carrier-protein] dehydratase: fabZ.
